Cardiolipin Biosynthesis CL(i-15:0/i-19:0/i-19:0/20:0) (PW554428)

Organism: Mus musculus
Category: Metabolic
Propagated by homology from PW496260

Description:
Cardiolipin (CL) is an important component of the inner mitochondrial membrane where it constitutes about 20% of the total lipid composition. It is essential for the optimal function of numerous enzymes that are involved in mitochondrial energy metabolism (Wikipedia). Cardiolipin biosynthesis occurs mainly in the mitochondria, but there also exists an alternative synthesis route for CDP-diacylglycerol that takes place in the endoplasmic reticulum. This second route may supplement this pathway. All membrane-localized enzymes are coloured dark green in the image. First, dihydroxyacetone phosphate (or glycerone phosphate) from glycolysis is used by the cytosolic enzyme glycerol-3-phosphate dehydrogenase [NAD(+)] to synthesize sn-glycerol 3-phosphate. Second, the mitochondrial outer membrane enzyme glycerol-3-phosphate acyltransferase esterifies an acyl-group to the sn-1 position of sn-glycerol 3-phosphate to form 1-acyl-sn-glycerol 3-phosphate (lysophosphatidic acid or LPA). Third, the enzyme 1-acyl-sn-glycerol-3-phosphate acyltransferase converts LPA into phosphatidic acid (PA or 1,2-diacyl-sn-glycerol 3-phosphate) by esterifying an acyl-group to the sn-2 position of the glycerol backbone. PA is then transferred to the inner mitochondrial membrane to continue cardiolipin synthesis. Fourth, magnesium-dependent phosphatidate cytidylyltransferase catalyzes the conversion of PA into CDP-diacylglycerol. Fifth, CDP-diacylglycerol--glycerol-3-phosphate 3-phosphatidyltransferase synthesizes phosphatidylglycerophosphate (PGP). Sixth, phosphatidylglycerophosphatase and protein-tyrosine phosphatase dephosphorylates PGP to form phosphatidylglycerol (PG). Last, cardiolipin synthase catalyzes the synthesis of cardiolipin by transferring a phosphatidyl group from a second CDP-diacylglycerol to PG. It requires a divalent metal cation cofactor.

Proteins:
Glycerol-3-phosphate dehydrogenase [NAD(+)], cytoplasmic (Gpd1, P13707); Glycerol-3-phosphate dehydrogenase [NAD(+)], cytoplasmic (Gpd1, Q5DTS5); 1-Acyl-sn-glycerol-3-phosphate acyltransferase epsilon (Agpat5, Q9D1E8); 1-acyl-sn-glycerol-3-phosphate acyltransferase epsilon (Agpat5, Q8CGN6); Phosphatidate cytidylyltransferase 2 (Cds2, Q99L43); Phosphatidate cytidylyltransferase 2 (Cds2, Q6NSU1); CDP-diacylglycerol--glycerol-3-phosphate 3-phosphatidyltransferase, mitochondrial (Pgs1, Q8BHF7); CDP-diacylglycerol--glycerol-3-phosphate 3-phosphatidyltransferase, mitochondrial (Pgs1, Q8R4R7); Phosphatidylglycerophosphatase and protein-tyrosine phosphatase 1 (Ptpmt1, Q66GT5); Phosphatidylglycerophosphatase and protein-tyrosine phosphatase 1 (Ptpmt1, Q9D622); Glycerol-3-phosphate acyltransferase; Cardiolipin synthase

Genes in the diagram:
Gpam, Crls1

Metabolites:
CDP-DG(i-15:0/i-19:0); Coenzyme A; Cytidine monophosphate; Cytidine triphosphate; Dihydroxyacetone phosphate; Glycerol 3-phosphate; Hydrogen Ion; Isononadecanoyl-CoA; Isopentadecanoyl-CoA; LysoPA(i-15:0/0:0); NAD; NADH; PG(16:0/16:0); Phosphate; Pyrophosphate; Water

Reactions among these elements:
1. Dihydroxyacetone phosphate + NADH => Glycerol 3-phosphate + NAD; catalyst: Glycerol-3-phosphate dehydrogenase [NAD(+)], cytoplasmic (Gpd1)
2. Isopentadecanoyl-CoA + Glycerol 3-phosphate => Coenzyme A + LysoPA(i-15:0/0:0); catalyst: Glycerol-3-phosphate acyltransferase